A KEGG organism pathway
Organism: Prevotella jejuni (Prokaryotes > Bacteria > Bacteroidota > Prevotella) (part 2 of 2)
Projected from a reference pathway through KEGG orthologs, so not all of it need apply to this organism.

Further reactions
Acyl-carrier protein + Malonyl-CoA <=> Malonyl-[acyl-carrier protein]. Malonyl-CoA + Acyl-carrier protein <=> CoA + Malonyl-[acyl-carrier protein] (R01626, EC 2.3.1.39). Catalysed by [acyl-carrier-protein] S-malonyltransferase: fabD (CRM71_09835).
Acetate <=> Acetyl-CoA. ATP + Acetate + CoA <=> AMP + Diphosphate + Acetyl-CoA (R00235, EC 6.2.1.1). Catalysed by acetyl-CoA synthetase: CRM71_07095.
Malonyl-CoA <=> Dodecanoyl-[acyl-carrier protein]. Malonyl-CoA + Acetyl-CoA <=> Dodecanoyl-[acyl-carrier protein] (R11671). Catalysed by 3-oxoacyl-[acyl-carrier protein] reductase: fabG (CRM71_10855), CRM71_11890; enoyl-[acyl-carrier protein] reductase I: CRM71_07365; [acyl-carrier-protein] S-malonyltransferase: fabD.
L-Aspartate <=> Oxaloacetate. L-Aspartate + 2-Oxoglutarate <=> Oxaloacetate + L-Glutamate (R00355, EC 2.6.1.1). Catalysed by aspartate aminotransferase: CRM71_02170, CRM71_10510.
Oxaloacetate <=> Phosphoenolpyruvate. ATP + Oxaloacetate <=> ADP + Phosphoenolpyruvate + CO2 (R00341, EC 4.1.1.49). Catalysed by phosphoenolpyruvate carboxykinase (ATP): pckA (CRM71_07965).
Pyruvate <=> Phosphoenolpyruvate. ATP + Pyruvate <=> ADP + Phosphoenolpyruvate (R00200, EC 2.7.1.40). Catalysed by pyruvate kinase: pyk (CRM71_12830).
Pyruvate <=> Acetyl-CoA. Pyruvate + CoA + NAD+ <=> Acetyl-CoA + CO2 + NADH + H+ (R00209, EC 1.2.1.104). Catalysed by dihydrolipoyl dehydrogenase: lpdA.
Pyruvate <=> Acetyl-CoA. 2 Reduced ferredoxin + Acetyl-CoA + CO2 + 2 H+ <=> 2 Oxidized ferredoxin + Pyruvate + CoA (R01196, EC 1.2.7.1, 1.2.7.11). Catalysed by 2-oxoglutarate/2-oxoacid ferredoxin oxidoreductase subunit alpha: CRM71_05370, CRM71_08050; 2-oxoglutarate/2-oxoacid ferredoxin oxidoreductase subunit beta: CRM71_05365, CRM71_08045; pyruvate-ferredoxin/flavodoxin oxidoreductase: nifJ (CRM71_03300).
(S)-4-Hydroxymandelate <=> 4-Hydroxyphenylglyoxylate. (S)-4-Hydroxymandelate + Oxygen <=> 4-Hydroxyphenylglyoxylate + Hydrogen peroxide (R06633, EC 1.1.3.46). Catalysed by 4-hydroxymandelate oxidase: CRM71_07770.
L-Tyrosine <=> 3-(4-Hydroxyphenyl)pyruvate. L-Tyrosine + 2-Oxoglutarate <=> 3-(4-Hydroxyphenyl)pyruvate + L-Glutamate (R00734, EC 2.6.1.1, 2.6.1.9). Catalysed by aspartate aminotransferase: CRM71_02170, CRM71_10510; histidinol-phosphate aminotransferase: hisC.
Dimethylallyl diphosphate <=> tRNA containing 6-isopentenyladenosine. Dimethylallyl diphosphate + tRNA adenine <=> Diphosphate + tRNA containing 6-isopentenyladenosine (R01122, EC 2.5.1.75). Catalysed by tRNA dimethylallyltransferase: CRM71_03800, CRM71_05025.
Dimethylallyl diphosphate <=> 1-Hydroxy-2-methyl-2-butenyl 4-diphosphate. Dimethylallyl diphosphate + 2 Oxidized ferredoxin + H2O <=> 1-Hydroxy-2-methyl-2-butenyl 4-diphosphate + 2 Reduced ferredoxin + 2 H+ (R08210, EC 1.17.7.4). Catalysed by 4-hydroxy-3-methylbut-2-en-1-yl diphosphate reductase: CRM71_15140.
2-Oxoglutarate <=> Succinyl-CoA. 2 Reduced ferredoxin + Succinyl-CoA + CO2 + 2 H+ <=> 2 Oxidized ferredoxin + 2-Oxoglutarate + CoA (R01197, EC 1.2.7.11, 1.2.7.3). Catalysed by 2-oxoglutarate/2-oxoacid ferredoxin oxidoreductase subunit alpha: CRM71_05370, CRM71_08050; 2-oxoglutarate/2-oxoacid ferredoxin oxidoreductase subunit beta: CRM71_05365, CRM71_08045; 2-oxoglutarate ferredoxin oxidoreductase subunit delta: CRM71_05375; 2-oxoglutarate ferredoxin oxidoreductase subunit gamma: CRM71_05360.
2-Oxoglutarate <=> Succinyl-CoA. 2-Oxoglutarate + CoA + NAD+ <=> Succinyl-CoA + CO2 + NADH + H+ (R08549, EC 1.2.1.105). Catalysed by dihydrolipoyl dehydrogenase: lpdA.
L-Glutamate <=> 2-Oxoglutarate. 2 L-Glutamate + NADP+ <=> L-Glutamine + 2-Oxoglutarate + NADPH + H+ (R00114, EC 1.4.1.13). Catalysed by glutamate synthase (NADPH) small chain: gltA (CRM71_09515).
Coproporphyrinogen III <=> Coproporphyrin III. Coproporphyrinogen III + 3 Oxygen <=> Coproporphyrin III + 3 Hydrogen peroxide (R04178, EC 1.3.3.15). Catalysed by protoporphyrinogen/coproporphyrinogen III oxidase: hemG.
3-Phospho-D-glycerate <=> 3-Phospho-D-glyceroyl phosphate. ATP + 3-Phospho-D-glycerate <=> ADP + 3-Phospho-D-glyceroyl phosphate (R01512, EC 2.7.2.3). Catalysed by phosphoglycerate kinase: pgk (CRM71_09505).
3-Phospho-D-glycerate <=> 3-Phosphonooxypyruvate. 3-Phospho-D-glycerate + NAD+ <=> 3-Phosphonooxypyruvate + NADH + H+ (R01513, EC 1.1.1.95). Catalysed by D-3-phosphoglycerate dehydrogenase / 2-oxoglutarate reductase: CRM71_10485.
L-Serine <=> Pyruvate. L-Serine <=> Pyruvate + Ammonia (R00220, EC 4.3.1.17). Catalysed by L-serine dehydratase: CRM71_03970.
L-Serine <=> O-Phospho-L-serine. O-Phospho-L-serine + H2O <=> L-Serine + Orthophosphate (R00582, EC 3.1.3.3). Catalysed by phosphoserine phosphatase: serB (CRM71_04325).
O-Phospho-L-serine <=> 3-Phosphonooxypyruvate. O-Phospho-L-serine + 2-Oxoglutarate <=> 3-Phosphonooxypyruvate + L-Glutamate (R04173, EC 2.6.1.52). Catalysed by phosphoserine aminotransferase: CRM71_10480.
L-Cystathionine <=> L-Homocysteine. L-Cystathionine + H2O <=> L-Homocysteine + Ammonia + Pyruvate (R01286, EC 4.4.1.13). Catalysed by cysteine-S-conjugate beta-lyase: CRM71_05600.
L-Homocysteine <=> L-Methionine. 5-Methyltetrahydrofolate + L-Homocysteine <=> Tetrahydrofolate + L-Methionine (R00946, EC 2.1.1.13). Catalysed by 5-methyltetrahydrofolate--homocysteine methyltransferase: metH (CRM71_10570).
2-Oxo-5-methylthiopentanoic acid <=> Homomethionine. 2-Oxo-5-methylthiopentanoic acid + L-Amino acid <=> Homomethionine + 2-Oxo acid (R08622, EC 2.6.1.-). Catalysed by branched-chain amino acid aminotransferase: CRM71_03775.
D-Glycerate <=> 2-Phospho-D-glycerate. D-Glycerate + ATP <=> 2-Phospho-D-glycerate + ADP (R08572, EC 2.7.1.165). Catalysed by glycerate 2-kinase: CRM71_04135.
2-Phospho-D-glycerate <=> Phosphoenolpyruvate. 2-Phospho-D-glycerate <=> Phosphoenolpyruvate + H2O (R00658, EC 4.2.1.11). Catalysed by enolase 1/2/3: CRM71_04125.
2-Phospho-D-glycerate <=> 3-Phospho-D-glycerate (R01518, EC 5.4.2.11, 5.4.2.12). Catalysed by 2,3-bisphosphoglycerate-independent phosphoglycerate mutase: CRM71_00875; 2,3-bisphosphoglycerate-dependent phosphoglycerate mutase: CRM71_12930.
Ammonia <=> L-Glutamine. L-Glutamine + H2O <=> L-Glutamate + Ammonia (R00256, EC 6.3.5.5). Catalysed by carbamoyl-phosphate synthase large subunit: CRM71_04690; carbamoyl-phosphate synthase small subunit: CRM71_04695.
CDP-diacylglycerol <=> Phosphatidylserine. CDP-diacylglycerol + L-Serine <=> CMP + Phosphatidylserine (R01800, EC 2.7.8.8). Catalysed by CDP-diacylglycerol---serine O-phosphatidyltransferase: pssA (CRM71_02400).
Phosphatidylserine <=> Phosphatidylethanolamine. Phosphatidylserine <=> Phosphatidylethanolamine + CO2 (R02055, EC 4.1.1.65). Catalysed by phosphatidylserine decarboxylase: CRM71_02395.
Phosphatidate <=> CDP-diacylglycerol. CTP + Phosphatidate <=> Diphosphate + CDP-diacylglycerol (R01799, EC 2.7.7.41). Catalysed by phosphatidate cytidylyltransferase: CRM71_05955.
Phosphatidate <=> 1-Acyl-sn-glycerol 3-phosphate. Phosphatidate + CoA <=> 1-Acyl-sn-glycerol 3-phosphate + Acyl-CoA (R02241, EC 2.3.1.51). Catalysed by 1-acyl-sn-glycerol-3-phosphate acyltransferase: CRM71_05650.
sn-Glycerol 3-phosphate <=> Glycerone phosphate. sn-Glycerol 3-phosphate + NAD+ <=> Glycerone phosphate + NADH + H+ (R00842, EC 1.1.1.94). Catalysed by glycerol-3-phosphate dehydrogenase (NAD(P)+): CRM71_05875.
sn-Glycerol 3-phosphate <=> Glycerone phosphate. sn-Glycerol 3-phosphate + NADP+ <=> Glycerone phosphate + NADPH + H+ (R00844, EC 1.1.1.94). Catalysed by glycerol-3-phosphate dehydrogenase (NAD(P)+): CRM71_05875.
D-Ribulose 5-phosphate <=> D-Xylulose 5-phosphate (R01529, EC 5.1.3.1). Catalysed by ribulose-phosphate 3-epimerase: CRM71_04960.
2-Polyprenyl-6-methoxy-1,4-benzoquinone <=> 2-Polyprenyl-3-methyl-6-methoxy-1,4-benzoquinone. 2-Polyprenyl-6-methoxy-1,4-benzoquinone + S-Adenosyl-L-methionine <=> 2-Polyprenyl-3-methyl-6-methoxy-1,4-benzoquinone + S-Adenosyl-L-homocysteine (R08774). Catalysed by demethylmenaquinone methyltransferase / 2-methoxy-6-polyprenyl-1,4-benzoquinol methylase: CRM71_10895.
D-Fructose 6-phosphate <=> D-Fructose 1,6-bisphosphate. ATP + D-Fructose 6-phosphate <=> ADP + D-Fructose 1,6-bisphosphate (R00756, EC 2.7.1.11). Catalysed by 6-phosphofructokinase 1: pfkA (CRM71_13800).
D-Fructose 1,6-bisphosphate <=> Glycerone phosphate + D-Glyceraldehyde 3-phosphate (R01068, EC 4.1.2.13). Catalysed by fructose-bisphosphate aldolase, class II: fba (CRM71_02050).
D-Glyceraldehyde 3-phosphate <=> 3-Phospho-D-glyceroyl phosphate. D-Glyceraldehyde 3-phosphate + Orthophosphate + NAD+ <=> 3-Phospho-D-glyceroyl phosphate + NADH + H+ (R01061, EC 1.2.1.12). Catalysed by glyceraldehyde 3-phosphate dehydrogenase (phosphorylating): gap (CRM71_05030).
D-Glyceraldehyde 3-phosphate + D-Fructose 6-phosphate <=> D-Erythrose 4-phosphate + D-Xylulose 5-phosphate. D-Fructose 6-phosphate + D-Glyceraldehyde 3-phosphate <=> D-Erythrose 4-phosphate + D-Xylulose 5-phosphate (R01067, EC 2.2.1.1). Catalysed by transketolase: CRM71_12820.
D-Glyceraldehyde 3-phosphate + Sedoheptulose 7-phosphate <=> D-Xylulose 5-phosphate + D-Ribose 5-phosphate. Sedoheptulose 7-phosphate + D-Glyceraldehyde 3-phosphate <=> D-Ribose 5-phosphate + D-Xylulose 5-phosphate (R01641, EC 2.2.1.1). Catalysed by transketolase: CRM71_12820.
D-Ribose 5-phosphate <=> 5-Phospho-alpha-D-ribose 1-diphosphate. ATP + D-Ribose 5-phosphate <=> AMP + 5-Phospho-alpha-D-ribose 1-diphosphate (R01049, EC 2.7.6.1). Catalysed by ribose-phosphate pyrophosphokinase: CRM71_09625.
D-Ribose 5-phosphate <=> D-Ribulose 5-phosphate (R01056, EC 5.3.1.6). Catalysed by ribose 5-phosphate isomerase B: rpiB (CRM71_12825).
D-Fructose 6-phosphate <=> D-Fructose 1,6-bisphosphate. D-Fructose 1,6-bisphosphate + H2O <=> D-Fructose 6-phosphate + Orthophosphate (R00762, EC 3.1.3.11). Catalysed by fructose-1,6-bisphosphatase III: CRM71_15390.
D-Fructose 6-phosphate <=> D-Fructose 1,6-bisphosphate. Diphosphate + D-Fructose 6-phosphate <=> Orthophosphate + D-Fructose 1,6-bisphosphate (R00764, EC 2.7.1.90). Catalysed by diphosphate-dependent phosphofructokinase: CRM71_10095.
2-Oxoadipate <=> Glutaryl-CoA. 2-Oxoadipate + CoA + NAD+ <=> Glutaryl-CoA + CO2 + NADH + H+ (R01933, EC 1.2.1.-). Catalysed by dihydrolipoyl dehydrogenase: lpdA.
Indole <=> L-Tryptophan. L-Serine + Indole <=> L-Tryptophan + H2O (R00674, EC 4.2.1.20). Catalysed by tryptophan synthase beta chain: CRM71_09950.
meso-2,6-Diaminoheptanedioate <=> L-2-Amino-6-oxoheptanedioate. meso-2,6-Diaminoheptanedioate + NADP+ + H2O <=> L-2-Amino-6-oxoheptanedioate + Ammonia + NADPH + H+ (R02755, EC 1.4.1.16). Catalysed by diaminopimelate dehydrogenase: CRM71_06410.
L-Arginine <=> Agmatine. L-Arginine <=> Agmatine + CO2 (R00566, EC 4.1.1.19). Catalysed by arginine decarboxylase: CRM71_00575.
Agmatine <=> N1-[(S)-3-amino-3-carboxypropyl]agmatine. N1-[(S)-3-amino-3-carboxypropyl]agmatine + NADP+ + H2O <=> Agmatine + L-Aspartate 4-semialdehyde + NADPH + H+ (R13291, EC 1.5.1.55). Catalysed by carboxyaminopropylagmatine dehydrogenase: CRM71_03280.
N1-[(S)-3-amino-3-carboxypropyl]agmatine <=> N1-(3-Aminopropyl)agmatine. N1-[(S)-3-amino-3-carboxypropyl]agmatine <=> N1-(3-Aminopropyl)agmatine + CO2 (R13284, EC 4.1.1.127). Catalysed by carboxyaminopropylagmatine decarboxylase: nspC (CRM71_09615).
(S)-Malate <=> Fumarate. (S)-Malate <=> Fumarate + H2O (R01082, EC 4.2.1.2). Catalysed by fumarate hydratase, class I: CRM71_15355.
D-Glucose 1-phosphate <=> alpha-D-Glucose 6-phosphate (R00959, EC 5.4.2.2). Catalysed by phosphoglucomutase: CRM71_10020.
alpha-D-Glucose 6-phosphate <=> beta-D-Glucose 6-phosphate (R02739, EC 5.3.1.9). Catalysed by glucose-6-phosphate isomerase: CRM71_05870.
D-Glucono-1,5-lactone 6-phosphate <=> 6-Phospho-D-gluconate. D-Glucono-1,5-lactone 6-phosphate + H2O <=> 6-Phospho-D-gluconate (R02035, EC 3.1.1.31). Catalysed by 6-phosphogluconolactonase: CRM71_00490.
alpha-D-Glucose 6-phosphate <=> beta-D-Fructose 6-phosphate (R02740, EC 5.3.1.9). Catalysed by glucose-6-phosphate isomerase: CRM71_05870.
alpha-D-Glucose 6-phosphate <=> D-Fructose 6-phosphate (R13199, EC 5.3.1.9). Catalysed by glucose-6-phosphate isomerase: CRM71_05870.
D-Glucose 1-phosphate <=> D-Glucose 6-phosphate (R08639, EC 5.4.2.2). Catalysed by phosphoglucomutase: CRM71_10020.
D-Glucose 6-phosphate <=> D-Glucose. ATP + D-Glucose <=> ADP + D-Glucose 6-phosphate (R00299, EC 2.7.1.2). Catalysed by glucokinase: CRM71_04920.
D-Glucose 6-phosphate <=> D-Fructose 6-phosphate (R00771, EC 5.3.1.9). Catalysed by glucose-6-phosphate isomerase: CRM71_05870.
D-Glucose 6-phosphate <=> 1D-myo-Inositol 3-phosphate (R07324, EC 5.5.1.4). Catalysed by myo-inositol-1-phosphate synthase: CRM71_09810.
Starch <=> D-Glucose 1-phosphate. Starch + Orthophosphate <=> Amylose + D-Glucose 1-phosphate (R02111, EC 2.4.1.1). Catalysed by glycogen phosphorylase: CRM71_07830; 4-alpha-glucanotransferase: CRM71_00670; pullulanase: pulA (CRM71_00665).
Starch <=> Maltose + Dextrin. Starch <=> Dextrin + Maltose (R02112, EC 3.2.1.1). Catalysed by alpha-amylase: CRM71_00720; alpha-amylase: CRM71_05000.
Maltodextrin <=> Maltose. Maltodextrin + H2O <=> Maltose (R11262, EC 3.2.1.1). Catalysed by alpha-amylase: CRM71_00720; alpha-amylase: CRM71_05000.
L-Homoserine <=> O-Succinyl-L-homoserine. Succinyl-CoA + L-Homoserine <=> CoA + O-Succinyl-L-homoserine (R01777, EC 2.3.1.46). Catalysed by homoserine O-succinyltransferase/O-acetyltransferase: CRM71_12045.
Succinate <=> Succinyl-CoA. ATP + Succinate + CoA <=> ADP + Orthophosphate + Succinyl-CoA (R00405, EC 6.2.1.5). Catalysed by succinyl-CoA synthetase alpha subunit: CRM71_03860; succinyl-CoA synthetase beta subunit: CRM71_03865.
Succinate <=> Fumarate. Quinone + Succinate <=> Hydroquinone + Fumarate (R02164, EC 1.3.5.1). Catalysed by succinate dehydrogenase flavoprotein subunit: sdhA (CRM71_00055); succinate dehydrogenase iron-sulfur subunit: CRM71_00060; succinate dehydrogenase cytochrome b subunit: CRM71_00050.
Aminofructose 6-phosphate <=> Iminoerythrose 4-phosphate. Aminofructose 6-phosphate + D-Ribose 5-phosphate <=> Iminoerythrose 4-phosphate + Sedoheptulose 7-phosphate (R06590, EC 2.2.1.1). Catalysed by transketolase: CRM71_12820.
AMP <=> ADP. ATP + AMP <=> 2 ADP (R00127, EC 2.7.4.3). Catalysed by adenylate kinase: CRM71_02065.
IMP <=> 1-(5'-Phosphoribosyl)-5-formamido-4-imidazolecarboxamide. IMP + H2O <=> 1-(5'-Phosphoribosyl)-5-formamido-4-imidazolecarboxamide (R01127, EC 3.5.4.10). Catalysed by phosphoribosylaminoimidazolecarboxamide formyltransferase / IMP cyclohydrolase: CRM71_02090.
IMP <=> Xanthosine 5'-phosphate. IMP + NAD+ + H2O <=> Xanthosine 5'-phosphate + NADH + H+ (R01130, EC 1.1.1.205). Catalysed by IMP dehydrogenase: CRM71_06975.
Xanthosine 5'-phosphate <=> Xanthine. Xanthosine 5'-phosphate + Diphosphate <=> Xanthine + 5-Phospho-alpha-D-ribose 1-diphosphate (R02142, EC 2.4.2.22, 2.4.2.8). Catalysed by hypoxanthine phosphoribosyltransferase: hpt (CRM71_02060); xanthine phosphoribosyltransferase: xpt (CRM71_02455).
Xanthosine 5'-phosphate <=> Xanthosine. Xanthosine 5'-phosphate + H2O <=> Xanthosine + Orthophosphate (R02719, EC 3.1.3.5). Catalysed by 5'-nucleotidase: CRM71_02125; 5'/3'-nucleotidase: CRM71_06140.
Xanthosine <=> Xanthine. Xanthosine + Orthophosphate <=> Xanthine + alpha-D-Ribose 1-phosphate (R02297, EC 2.4.2.1). Catalysed by purine-nucleoside phosphorylase: CRM71_04150.
L-Asparagine <=> L-Aspartate. ATP + L-Aspartate + Ammonia <=> AMP + Diphosphate + L-Asparagine (R00483, EC 6.3.1.1). Catalysed by aspartate--ammonia ligase: CRM71_05550.
L-Asparagine <=> L-Aspartate. L-Asparagine + H2O <=> L-Aspartate + Ammonia (R00485, EC 3.5.1.1). Catalysed by L-asparaginase: CRM71_09440.
5-Phosphoribosylamine <=> 5-Phospho-alpha-D-ribose 1-diphosphate. 5-Phosphoribosylamine + Diphosphate + L-Glutamate <=> L-Glutamine + 5-Phospho-alpha-D-ribose 1-diphosphate + H2O (R01072, EC 2.4.2.14). Catalysed by amidophosphoribosyltransferase: CRM71_04700.
L-Leucine <=> 4-Methyl-2-oxopentanoate. L-Leucine + 2-Oxoglutarate <=> 4-Methyl-2-oxopentanoate + L-Glutamate (R01090, EC 2.6.1.42). Catalysed by branched-chain amino acid aminotransferase: CRM71_03775.
alpha-D-Glucose <=> beta-D-Glucose (R01602, EC 5.1.3.3). Catalysed by aldose 1-epimerase: CRM71_02870, CRM71_12800.
beta-D-Glucose <=> beta-D-Glucose 6-phosphate. ATP + beta-D-Glucose <=> ADP + beta-D-Glucose 6-phosphate (R01600, EC 2.7.1.2). Catalysed by glucokinase: CRM71_04920.
alpha-D-Glucose <=> alpha-D-Glucose 6-phosphate. ATP + alpha-D-Glucose <=> ADP + alpha-D-Glucose 6-phosphate (R01786, EC 2.7.1.2). Catalysed by glucokinase: CRM71_04920.
5-Phosphoribosylamine <=> 5'-Phosphoribosylglycinamide. ATP + 5-Phosphoribosylamine + Glycine <=> ADP + Orthophosphate + 5'-Phosphoribosylglycinamide (R04144, EC 6.3.4.13). Catalysed by phosphoribosylamine---glycine ligase: CRM71_10790.
5'-Phosphoribosyl-N-formylglycinamide <=> 2-(Formamido)-N1-(5'-phosphoribosyl)acetamidine. ATP + 5'-Phosphoribosyl-N-formylglycinamide + L-Glutamine + H2O <=> ADP + Orthophosphate + 2-(Formamido)-N1-(5'-phosphoribosyl)acetamidine + L-Glutamate (R04463, EC 6.3.5.3). Catalysed by phosphoribosylformylglycinamidine synthase: CRM71_01250.
2-(Formamido)-N1-(5'-phosphoribosyl)acetamidine <=> Aminoimidazole ribotide. ATP + 2-(Formamido)-N1-(5'-phosphoribosyl)acetamidine <=> ADP + Orthophosphate + Aminoimidazole ribotide (R04208, EC 6.3.3.1). Catalysed by phosphoribosylformylglycinamidine cyclo-ligase: CRM71_10975.
5-Carboxyamino-1-(5-phospho-D-ribosyl)imidazole <=> 1-(5-Phospho-D-ribosyl)-5-amino-4-imidazolecarboxylate (R07405, EC 5.4.99.18). Catalysed by 5-(carboxyamino)imidazole ribonucleotide mutase: purE (CRM71_08565).
1-(5-Phospho-D-ribosyl)-5-amino-4-imidazolecarboxylate <=> 1-(5'-Phosphoribosyl)-5-amino-4-(N-succinocarboxamide)-imidazole. ATP + 1-(5-Phospho-D-ribosyl)-5-amino-4-imidazolecarboxylate + L-Aspartate <=> ADP + Orthophosphate + 1-(5'-Phosphoribosyl)-5-amino-4-(N-succinocarboxamide)-imidazole (R04591, EC 6.3.2.6). Catalysed by phosphoribosylaminoimidazole-succinocarboxamide synthase: CRM71_10900.
1-(5'-Phosphoribosyl)-5-amino-4-(N-succinocarboxamide)-imidazole <=> 1-(5'-Phosphoribosyl)-5-amino-4-imidazolecarboxamide. 1-(5'-Phosphoribosyl)-5-amino-4-(N-succinocarboxamide)-imidazole <=> Fumarate + 1-(5'-Phosphoribosyl)-5-amino-4-imidazolecarboxamide (R04559, EC 4.3.2.2). Catalysed by adenylosuccinate lyase: CRM71_06835.
1-(5'-Phosphoribosyl)-5-amino-4-imidazolecarboxamide <=> 1-(5'-Phosphoribosyl)-5-formamido-4-imidazolecarboxamide. 10-Formyltetrahydrofolate + 1-(5'-Phosphoribosyl)-5-amino-4-imidazolecarboxamide <=> Tetrahydrofolate + 1-(5'-Phosphoribosyl)-5-formamido-4-imidazolecarboxamide (R04560, EC 2.1.2.3). Catalysed by phosphoribosylaminoimidazolecarboxamide formyltransferase / IMP cyclohydrolase: CRM71_02090.
5'-Phosphoribosylglycinamide <=> 5'-Phosphoribosyl-N-formylglycinamide. Formate + ATP + 5'-Phosphoribosylglycinamide <=> ADP + Orthophosphate + 5'-Phosphoribosyl-N-formylglycinamide (R06974, EC 6.3.1.21). Catalysed by phosphoribosylglycinamide formyltransferase 2: CRM71_10280.
2-Octaprenyl-6-methoxy-1,4-benzoquinone <=> 2-Octaprenyl-3-methyl-6-methoxy-1,4-benzoquinone. 2-Octaprenyl-6-methoxy-1,4-benzoquinone + S-Adenosyl-L-methionine <=> 2-Octaprenyl-3-methyl-6-methoxy-1,4-benzoquinone + S-Adenosyl-L-homocysteine (R04990). Catalysed by demethylmenaquinone methyltransferase / 2-methoxy-6-polyprenyl-1,4-benzoquinol methylase: CRM71_10895.
D-Fructose <=> D-Fructose 6-phosphate. ATP + D-Fructose <=> ADP + D-Fructose 6-phosphate (R00760, EC 2.7.1.4). Catalysed by fructokinase: CRM71_00420, CRM71_00540.
Sucrose <=> D-Fructose. Sucrose + H2O <=> D-Fructose + D-Glucose (R00801, EC 3.2.1.20, 3.2.1.26). Catalysed by alpha-glucosidase: CRM71_08340; beta-fructofuranosidase: CRM71_00525.
Enzyme N6-(dihydrolipoyl)lysine + NAD+ <=> Enzyme N6-(lipoyl)lysine + NADH + H+ (R07618, EC 1.8.1.4). Catalysed by dihydrolipoyl dehydrogenase: lpdA.

Other genes on the map
CRM71_03325: pyruvate, phosphate dikinase [K01006; EC 2.7.9.1]
CRM71_05545: acyltransferase [K12251; EC 3.5.1.53]

Name of this pathway: Biosynthesis of secondary metabolites - Prevotella jejuni
KEGG pathway pje01110

Modules complete in this genome
Lysine biosynthesis, DAP aminotransferase pathway, aspartate => lysine (M00527)
Cysteine biosynthesis, serine => cysteine (M00021)
dTDP-L-Rha biosynthesis, Glc-1P => dTDP-L-Rha (M00793)

Related pathways
Glycolysis / Gluconeogenesis; Citrate cycle (TCA cycle); Pentose phosphate pathway; Ubiquinone and other terpenoid-quinone biosynthesis; Arginine biosynthesis; Purine metabolism; Alanine, aspartate and glutamate metabolism; Glycine, serine and threonine metabolism; Monobactam biosynthesis; Cysteine and methionine metabolism; Valine, leucine and isoleucine degradation; Valine, leucine and isoleucine biosynthesis; Lysine biosynthesis; Histidine metabolism; Phenylalanine, tyrosine and tryptophan biosynthesis; Novobiocin biosynthesis; Cyanoamino acid metabolism; Starch and sucrose metabolism; Streptomycin biosynthesis; Polyketide sugar unit biosynthesis; Acarbose and validamycin biosynthesis; Glycerophospholipid metabolism; Glyoxylate and dicarboxylate metabolism; Butanoate metabolism; Riboflavin metabolism; Pantothenate and CoA biosynthesis; Porphyrin metabolism; Terpenoid backbone biosynthesis; Biosynthesis of vancomycin group antibiotics
